Glycerophospholipid metabolism in Lactobacillus taiwanensis
Subsystem of Lactobacillus taiwanensis strain 609r (Tjmoutinho/Lactobacillus), a genome-scale metabolic model of Lactobacillus taiwanensis. It holds 8 reactions and 7 genes.
The model file names no subsystems; reactions are grouped by the subsystem or pathway that their identifiers have in BiGG, VMH, KEGG or MetaCyc, so a group may be only a fragment of its pathway.

1. sn-Glycero-3-phosphocholine glycerophosphohydrolase (rxn00758_c), EC 3.1.4.2, 3.1.4.46
   H2O + Glycerophosphocholine => H+ + Glycerol-3-phosphate + Choline  (cytosol)
   Genes: 508451_._4_._peg_._1065 or 508451_._4_._peg_._305

2. sn-Glycerol-3-phosphate:NADP+ 2-oxidoreductase (rxn00612_c), EC 1.1.1.94
   NADP + Glycerol-3-phosphate <=> NADPH + H+ + Glycerone-phosphate  (cytosol)
   Genes: 508451_._4_._peg_._1530 or 508451_._4_._peg_._1530

3. sn-Glycerol-3-phosphate:NAD+ 2-oxidoreductase (rxn00611_c), EC 1.1.1.8, 1.1.1.94
   NAD + Glycerol-3-phosphate <=> NADH + H+ + Glycerone-phosphate  (cytosol)
   Genes: 508451_._4_._peg_._1530 or 508451_._4_._peg_._1530

4. sn-Glycero-3-phosphoethanolamine glycerophosphohydrolase (rxn01073_c), EC 3.1.4.2, 3.1.4.46
   H2O + Glycerophosphoethanolamine <=> H+ + Glycerol-3-phosphate + Aminoethanol  (cytosol)
   Genes: 508451_._4_._peg_._1065 or 508451_._4_._peg_._305

5. CTP:sn-glycerol-3-phosphate cytidylyltransferase (rxn00621_c), EC 2.7.7.39
   CTP + Glycerol-3-phosphate <=> PPi + CDPglycerol  (cytosol)
   Genes: 508451_._4_._peg_._726

6. ethanolamine ammonia-lyase (acetaldehyde-forming) (rxn00539_c), EC 4.3.1.7
   Aminoethanol <=> NH3 + Acetaldehyde  (cytosol)
   Genes: 508451_._4_._peg_._969

7. ATP:choline phosphotransferase (rxn00751_c), EC 2.7.1.32
   ATP + Choline <=> ADP + H+ + Phosphocholine  (cytosol)
   Genes: 508451_._4_._peg_._1078

8. CTP:ethanolamine-phosphate cytidylyltransferase (rxn01479_c), EC 2.7.7.14
   CTP + Phosphoethanolamine <=> PPi + CDPethanolamine  (cytosol)
   Genes: 508451_._4_._peg_._815

Genes: 508451_._4_._peg_._969, 508451_._4_._peg_._1530, 508451_._4_._peg_._1065, 508451_._4_._peg_._305, 508451_._4_._peg_._815, 508451_._4_._peg_._1078, 508451_._4_._peg_._726